One subsystem of iECNA114_1301 (pascalaldo/bigg_models_data), a genome-scale metabolic model of an organism or community that the file does not name: 330 reactions and 235 genes (part 2 of 2).
The model file names no subsystems; reactions are grouped by the subsystem or pathway that their identifiers have in BiGG, VMH, KEGG or MetaCyc, so a group may be only a fragment of its pathway.

169. Lipoate transport via proton symport (periplasm)
   H+ [periplasm] + Lipoate [periplasm] => H+ [cytosol] + Lipoate [cytosol]

170. L-Lyxose transport via proton symport (periplasm)
   H+ [periplasm] + L-Lyxose [periplasm] => H+ [cytosol] + L-Lyxose [cytosol]
   Genes: ECNA114_4006

171. D-Malate transport via proton symport (2 H) (periplasm)
   2 H+ [periplasm] + D-Malate [periplasm] => 2 H+ [cytosol] + D-Malate [cytosol]
   Genes: ECNA114_3676

172. maltohexaose transport via ABC system (periplasm)
   ATP [cytosol] + H2O [cytosol] + Maltohexaose [periplasm] => ADP [cytosol] + H+ [cytosol] + Maltohexaose [cytosol] + Phosphate [cytosol]
   Genes: ECNA114_4191 and ECNA114_4190 and ECNA114_4189 and ECNA114_4192

173. maltopentaose transport via ABC system (periplasm)
   ATP [cytosol] + H2O [cytosol] + Maltopentaose [periplasm] => ADP [cytosol] + H+ [cytosol] + Maltopentaose [cytosol] + Phosphate [cytosol]
   Genes: ECNA114_4191 and ECNA114_4190 and ECNA114_4189 and ECNA114_4192

174. Maltotriose transport via ABC system (periplasm), EC 3.6.3
   ATP [cytosol] + H2O [cytosol] + Maltotriose [periplasm] => ADP [cytosol] + H+ [cytosol] + Maltotriose [cytosol] + Phosphate [cytosol]
   Genes: ECNA114_4191 and ECNA114_4190 and ECNA114_4189 and ECNA114_4192

175. maltotetraose transport via ABC system (periplasm), EC 3.6.3
   ATP [cytosol] + H2O [cytosol] + Maltotetraose [periplasm] => ADP [cytosol] + H+ [cytosol] + Maltotetraose [cytosol] + Phosphate [cytosol]
   Genes: ECNA114_4191 and ECNA114_4190 and ECNA114_4189 and ECNA114_4192

176. maltose transport via ABC system (periplasm), EC 3.6.3.19
   ATP [cytosol] + H2O [cytosol] + Maltose [periplasm] => ADP [cytosol] + H+ [cytosol] + Maltose [cytosol] + Phosphate [cytosol]
   Genes: ECNA114_4191 and ECNA114_4190 and ECNA114_4189 and ECNA114_4192

177. maltose transport via PEP:Pyr PTS (periplasm)
   Maltose [periplasm] + Phosphoenolpyruvate [cytosol] => Maltose 6'-phosphate [cytosol] + Pyruvate [cytosol]
   Genes: ECNA114_2494 and ECNA114_1668 and ECNA114_2492 and ECNA114_2493

178. Mannose-6-phosphate transport via phosphate antiport (periplasm)
   D-Mannose 6-phosphate [periplasm] + 2 Phosphate [cytosol] => D-Mannose 6-phosphate [cytosol] + 2 Phosphate [periplasm]
   Genes: ECNA114_3820

179. 2-O-alpha-mannosyl-D-glycerate transport via PEP:Pyr PTS (periplasm)
   2(alpha-D-Mannosyl)-D-glycerate [periplasm] + Phosphoenolpyruvate [cytosol] => 2(alpha-D-Mannosyl-6-phosphate)-D-glycerate [cytosol] + Pyruvate [cytosol]
   Genes: ECNA114_0666 and ECNA114_2492 and ECNA114_2493

180. D-mannose transport via PEP:Pyr PTS (periplasm)
   D-Mannose [periplasm] + Phosphoenolpyruvate [cytosol] => D-Mannose 6-phosphate [cytosol] + Pyruvate [cytosol]
   Genes: ECNA114_1862 and ECNA114_1863 and ECNA114_1864 and ECNA114_2492 and ECNA114_2493

181. melibiose transport in via antiport (periplasm)
   H+ [periplasm] + Melibiose [cytosol] => H+ [cytosol] + Melibiose [periplasm]
   Genes: ECNA114_1611

182. Methanol reversible transport via diffusion (periplasm)
   Methanol [periplasm] <=> Methanol [cytosol]
   Genes: none (spontaneous)

183. D-methionine transport via ABC system (periplasm)
   ATP [cytosol] + H2O [cytosol] + D-Methionine [periplasm] => ADP [cytosol] + H+ [cytosol] + D-Methionine [cytosol] + Phosphate [cytosol]
   Genes: ECNA114_189 and ECNA114_0190 and ECNA114_0188

184. L-methionine S-oxide transport via ABC system (periplasm)
   ATP [cytosol] + H2O [cytosol] + L-Methionine Sulfoxide [periplasm] => ADP [cytosol] + H+ [cytosol] + L-Methionine Sulfoxide [cytosol] + Phosphate [cytosol]

185. L-methionine R-oxide transport via ABC system (periplasm)
   ATP [cytosol] + H2O [cytosol] + L-methionine-R-sulfoxide [periplasm] => ADP [cytosol] + H+ [cytosol] + L-methionine-R-sulfoxide [cytosol] + Phosphate [cytosol]

186. L-methionine transport via ABC system (periplasm)
   ATP [cytosol] + H2O [cytosol] + L-Methionine [periplasm] => ADP [cytosol] + H+ [cytosol] + L-Methionine [cytosol] + Phosphate [cytosol]
   Genes: ECNA114_189 and ECNA114_0190 and ECNA114_0188

187. mannitol transport via PEP:Pyr PTS (periplasm)
   D-Mannitol [periplasm] + Phosphoenolpyruvate [cytosol] => D-Mannitol 1-phosphate [cytosol] + Pyruvate [cytosol]
   Genes: ECNA114_3748 and ECNA114_2492 and ECNA114_2493

188. manganese (Mn+2) transport in via proton symport (periplasm)
   H+ [periplasm] + Mn2+ [periplasm] => H+ [cytosol] + Mn2+ [cytosol]
   Genes: ECNA114_2473

189. methanesulfonate transport via ABC system (periplasm)
   ATP [cytosol] + H2O [cytosol] + methanesulfonate [periplasm] => ADP [cytosol] + H+ [cytosol] + methanesulfonate [cytosol] + Phosphate [cytosol]
   Genes: ECNA114_1022 and ECNA114_1019 and ECNA114_1020

190. Nicotinic acid uptake (periplasm)
   Nicotinate [periplasm] => Nicotinate [cytosol]

191. NMN permease (periplasm)
   NMN [periplasm] => NMN [cytosol]
   Genes: ECNA114_0681

192. NMN transport via NMN glycohydrolase (periplasm), EC 3.2.2.14
   H2O [cytosol] + NMN [periplasm] => H+ [cytosol] + Nicotinamide [cytosol] + alpha-D-Ribose 5-phosphate [cytosol]

193. Orotate transport via proton symport (2 H) (periplasm)
   2 H+ [periplasm] + Orotate [periplasm] => 2 H+ [cytosol] + Orotate [cytosol]
   Genes: ECNA114_3676

194. phosphatidate transport via ABC system (n-C12:0, periplasm)
   ATP [cytosol] + H2O [cytosol] + 1,2-didodecanoyl-sn-glycerol 3-phosphate [cytosol] => ADP [cytosol] + H+ [cytosol] + 1,2-didodecanoyl-sn-glycerol 3-phosphate [periplasm] + Phosphate [cytosol]
   Genes: ECNA114_1000

195. phosphatidate transport via ABC system (n-C14:0, periplasm)
   ATP [cytosol] + H2O [cytosol] + 1,2-ditetradecanoyl-sn-glycerol 3-phosphate [cytosol] => ADP [cytosol] + H+ [cytosol] + 1,2-ditetradecanoyl-sn-glycerol 3-phosphate [periplasm] + Phosphate [cytosol]
   Genes: ECNA114_1000

196. phosphatidate transport via ABC system (n-C14:1, periplasm)
   ATP [cytosol] + H2O [cytosol] + 1,2-ditetradec-7-enoyl-sn-glycerol 3-phosphate [cytosol] => ADP [cytosol] + H+ [cytosol] + 1,2-ditetradec-7-enoyl-sn-glycerol 3-phosphate [periplasm] + Phosphate [cytosol]
   Genes: ECNA114_1000

197. phosphatidate transport via ABC system (n-C16:0, periplasm)
   ATP [cytosol] + H2O [cytosol] + 1,2-dihexadecanoyl-sn-glycerol 3-phosphate [cytosol] => ADP [cytosol] + H+ [cytosol] + 1,2-dihexadecanoyl-sn-glycerol 3-phosphate [periplasm] + Phosphate [cytosol]
   Genes: ECNA114_1000

198. phosphatidate transport via ABC system (n-C16:1, periplasm)
   ATP [cytosol] + H2O [cytosol] + 1,2-dihexadec-9-enoyl-sn-glycerol 3-phosphate [cytosol] => ADP [cytosol] + H+ [cytosol] + 1,2-dihexadec-9-enoyl-sn-glycerol 3-phosphate [periplasm] + Phosphate [cytosol]
   Genes: ECNA114_1000

199. phosphatidate transport via ABC system (n-C18:0, periplasm)
   ATP [cytosol] + H2O [cytosol] + 1,2-dioctadecanoyl-sn-glycerol 3-phosphate [cytosol] => ADP [cytosol] + H+ [cytosol] + 1,2-dioctadecanoyl-sn-glycerol 3-phosphate [periplasm] + Phosphate [cytosol]
   Genes: ECNA114_1000

200. phosphatidate transport via ABC system (n-C18:1, periplasm)
   ATP [cytosol] + H2O [cytosol] + 1,2-dioctadec-11-enoyl-sn-glycerol 3-phosphate [cytosol] => ADP [cytosol] + H+ [cytosol] + 1,2-dioctadec-11-enoyl-sn-glycerol 3-phosphate [periplasm] + Phosphate [cytosol]
   Genes: ECNA114_1000

201. phenylacetaldehyde reversible transport via proton symport (periplasm)
   H+ [periplasm] + Phenylacetaldehyde [periplasm] <=> H+ [cytosol] + Phenylacetaldehyde [cytosol]

202. phosphatidylethanolamine transport via ABC system (n-C12:0, periplasm)
   ATP [cytosol] + H2O [cytosol] + phosphatidylethanolamine (didodecanoyl, n-C12:0) [cytosol] => ADP [cytosol] + H+ [cytosol] + phosphatidylethanolamine (didodecanoyl, n-C12:0) [periplasm] + Phosphate [cytosol]
   Genes: ECNA114_1000

203. phosphatidylethanolamine transport via ABC system (n-C14:0, periplasm)
   ATP [cytosol] + H2O [cytosol] + phosphatidylethanolamine (ditetradecanoyl, n-C14:0) [cytosol] => ADP [cytosol] + H+ [cytosol] + phosphatidylethanolamine (ditetradecanoyl, n-C14:0) [periplasm] + Phosphate [cytosol]
   Genes: ECNA114_1000

204. phosphatidylethanolamine transport via ABC system (n-C14:1, periplasm)
   ATP [cytosol] + H2O [cytosol] + phosphatidylethanolamine (ditetradec-7-enoyl, n-C14:1) [cytosol] => ADP [cytosol] + H+ [cytosol] + phosphatidylethanolamine (ditetradec-7-enoyl, n-C14:1) [periplasm] + Phosphate [cytosol]
   Genes: ECNA114_1000

205. phosphatidylethanolamine transport via ABC system (n-C16:0, periplasm)
   ATP [cytosol] + H2O [cytosol] + phosphatidylethanolamine (dihexadecanoyl, n-C16:0) [cytosol] => ADP [cytosol] + H+ [cytosol] + phosphatidylethanolamine (dihexadecanoyl, n-C16:0) [periplasm] + Phosphate [cytosol]
   Genes: ECNA114_1000

206. phosphatidylethanolamine transport via ABC system (n-C16:1, periplasm)
   ATP [cytosol] + H2O [cytosol] + phosphatidylethanolamine (dihexadec-9enoyl, n-C16:1) [cytosol] => ADP [cytosol] + H+ [cytosol] + phosphatidylethanolamine (dihexadec-9enoyl, n-C16:1) [periplasm] + Phosphate [cytosol]
   Genes: ECNA114_1000

207. phosphatidylethanolamine transport via ABC system (n-C18:0, periplasm)
   ATP [cytosol] + H2O [cytosol] + phosphatidylethanolamine (dioctadecanoyl, n-C18:0) [cytosol] => ADP [cytosol] + H+ [cytosol] + phosphatidylethanolamine (dioctadecanoyl, n-C18:0) [periplasm] + Phosphate [cytosol]
   Genes: ECNA114_1000

208. phosphatidylethanolamine transport via ABC system (n-C18:1, periplasm)
   ATP [cytosol] + H2O [cytosol] + phosphatidylethanolamine (dioctadec-11-enoyl, n-C18:1) [cytosol] => ADP [cytosol] + H+ [cytosol] + phosphatidylethanolamine (dioctadec-11-enoyl, n-C18:1) [periplasm] + Phosphate [cytosol]
   Genes: ECNA114_1000

209. phosphatidylglycerol transport via ABC system (n-C12:0, periplasm)
   ATP [cytosol] + H2O [cytosol] + Phosphatidylglycerol (didodecanoyl, n-C12:0) [cytosol] => ADP [cytosol] + H+ [cytosol] + Phosphatidylglycerol (didodecanoyl, n-C12:0) [periplasm] + Phosphate [cytosol]
   Genes: ECNA114_1000

210. phosphatidylglycerol transport via ABC system (n-C14:0, periplasm)
   ATP [cytosol] + H2O [cytosol] + Phosphatidylglycerol (ditetradecanoyl, n-C14:0) [cytosol] => ADP [cytosol] + H+ [cytosol] + Phosphatidylglycerol (ditetradecanoyl, n-C14:0) [periplasm] + Phosphate [cytosol]
   Genes: ECNA114_1000

211. phosphatidylglycerol transport via ABC system (n-C14:1, periplasm)
   ATP [cytosol] + H2O [cytosol] + Phosphatidylglycerol (ditetradec-7-enoyl, n-C14:1) [cytosol] => ADP [cytosol] + H+ [cytosol] + Phosphatidylglycerol (ditetradec-7-enoyl, n-C14:1) [periplasm] + Phosphate [cytosol]
   Genes: ECNA114_1000

212. phosphatidylglycerol transport via ABC system (n-C16:0, periplasm)
   ATP [cytosol] + H2O [cytosol] + Phosphatidylglycerol (dihexadecanoyl, n-C16:0) [cytosol] => ADP [cytosol] + H+ [cytosol] + Phosphatidylglycerol (dihexadecanoyl, n-C16:0) [periplasm] + Phosphate [cytosol]
   Genes: ECNA114_1000

213. phosphatidylglycerol transport via ABC system (n-C16:1, periplasm)
   ATP [cytosol] + H2O [cytosol] + Phosphatidylglycerol (dihexadec-9-enoyl, n-C16:1) [cytosol] => ADP [cytosol] + H+ [cytosol] + Phosphatidylglycerol (dihexadec-9-enoyl, n-C16:1) [periplasm] + Phosphate [cytosol]
   Genes: ECNA114_1000

214. phosphatidylglycerol transport via ABC system (n-C18:0, periplasm)
   ATP [cytosol] + H2O [cytosol] + Phosphatidylglycerol (dioctadecanoyl, n-C18:0) [cytosol] => ADP [cytosol] + H+ [cytosol] + Phosphatidylglycerol (dioctadecanoyl, n-C18:0) [periplasm] + Phosphate [cytosol]
   Genes: ECNA114_1000

215. phosphatidylglycerol transport via ABC system (n-C18:1, periplasm)
   ATP [cytosol] + H2O [cytosol] + Phosphatidylglycerol (dioctadec-11-enoyl, n-C18:1) [cytosol] => ADP [cytosol] + H+ [cytosol] + Phosphatidylglycerol (dioctadec-11-enoyl, n-C18:1) [periplasm] + Phosphate [cytosol]
   Genes: ECNA114_1000

216. phosphatidylglycerophosphate transport via ABC system (n-C12:0, periplasm)
   ATP [cytosol] + H2O [cytosol] + Phosphatidylglycerophosphate (didodecanoyl, n-C12:0) [cytosol] => ADP [cytosol] + H+ [cytosol] + Phosphatidylglycerophosphate (didodecanoyl, n-C12:0) [periplasm] + Phosphate [cytosol]
   Genes: ECNA114_1000

217. phosphatidylglycerophosphate transport via ABC system (n-C14:0, periplasm)
   ATP [cytosol] + H2O [cytosol] + Phosphatidylglycerophosphate (ditetradecanoyl, n-C14:0) [cytosol] => ADP [cytosol] + H+ [cytosol] + Phosphatidylglycerophosphate (ditetradecanoyl, n-C14:0) [periplasm] + Phosphate [cytosol]
   Genes: ECNA114_1000

218. phosphatidylglycerophosphate transport via ABC system (n-C14:1, periplasm)
   ATP [cytosol] + H2O [cytosol] + Phosphatidylglycerophosphate (ditetradec-7-enoyl, n-C14:1) [cytosol] => ADP [cytosol] + H+ [cytosol] + Phosphatidylglycerophosphate (ditetradec-7-enoyl, n-C14:1) [periplasm] + Phosphate [cytosol]
   Genes: ECNA114_1000

219. phosphatidylglycerophosphate transport via ABC system (n-C16:0, periplasm)
   ATP [cytosol] + H2O [cytosol] + Phosphatidylglycerophosphate (dihexadecanoyl, n-C16:0) [cytosol] => ADP [cytosol] + H+ [cytosol] + Phosphatidylglycerophosphate (dihexadecanoyl, n-C16:0) [periplasm] + Phosphate [cytosol]
   Genes: ECNA114_1000

220. phosphatidylglycerophosphate transport via ABC system (n-C16:1, periplasm)
   ATP [cytosol] + H2O [cytosol] + Phosphatidylglycerophosphate (dihexadec-9-enoyl, n-C16:1) [cytosol] => ADP [cytosol] + H+ [cytosol] + Phosphatidylglycerophosphate (dihexadec-9-enoyl, n-C16:1) [periplasm] + Phosphate [cytosol]
   Genes: ECNA114_1000

221. phosphatidylglycerophosphate transport via ABC system (n-C18:0, periplasm)
   ATP [cytosol] + H2O [cytosol] + Phosphatidylglycerophosphate (dioctadecanoyl, n-C18:0) [cytosol] => ADP [cytosol] + H+ [cytosol] + Phosphatidylglycerophosphate (dioctadecanoyl, n-C18:0) [periplasm] + Phosphate [cytosol]
   Genes: ECNA114_1000

222. phosphatidylglycerophosphate transport via ABC system (n-C18:1, periplasm)
   ATP [cytosol] + H2O [cytosol] + Phosphatidylglycerophosphate (dioctadec-11-enoyl, n-C18:1) [cytosol] => ADP [cytosol] + H+ [cytosol] + Phosphatidylglycerophosphate (dioctadec-11-enoyl, n-C18:1) [periplasm] + Phosphate [cytosol]
   Genes: ECNA114_1000

223. protoheme transport via ABC system (periplasm), EC 3.6.3.41
   ATP [cytosol] + H2O [cytosol] + Protoheme [cytosol] => ADP [cytosol] + H+ [cytosol] + Protoheme [periplasm] + Phosphate [cytosol]
   Genes: ECNA114_2293 and ECNA114_2292 and ECNA114_2291 and ECNA114_2290 and ECNA114_2289

224. L-phenylalanine reversible transport via proton symport (periplasm)
   H+ [periplasm] + L-Phenylalanine [periplasm] <=> H+ [cytosol] + L-Phenylalanine [cytosol]
   Genes: ECNA114_3646 or ECNA114_0103 or ECNA114_0507

225. Pantothenate sodium symporter (periplasm)
   Sodium [periplasm] + (R)-Pantothenate [periplasm] => Sodium [cytosol] + (R)-Pantothenate [cytosol]
   Genes: ECNA114_3339

226. propanal transport via channel (periplasm)
   Propanal [cytosol] <=> Propanal [periplasm]

227. Na+/Propionate symporter (periplasm)
   Sodium [periplasm] + Propionate (n-C3:0) [periplasm] => Sodium [cytosol] + Propionate (n-C3:0) [cytosol]
   Genes: ECNA114_1088

228. 3-phenylpropionate transport via proton symport, reversible (periplasm)
   H+ [periplasm] + Phenylpropanoate [periplasm] <=> H+ [cytosol] + Phenylpropanoate [cytosol]
   Genes: ECNA114_2615

229. L-Prolinylglycine (Pro-Gly) transport via ABC system (periplasm)
   ATP [cytosol] + H2O [cytosol] + L-Prolinylglycine [periplasm] => ADP [cytosol] + H+ [cytosol] + Phosphate [cytosol] + L-Prolinylglycine [cytosol]
   Genes: ECNA114_3695 and ECNA114_3694 and ECNA114_3693 and ECNA114_3692 and ECNA114_3691

230. L-proline transport via ABC system (periplasm)
   ATP [cytosol] + H2O [cytosol] + L-Proline [periplasm] => ADP [cytosol] + H+ [cytosol] + Phosphate [cytosol] + L-Proline [cytosol]
   Genes: ECNA114_2709 and ECNA114_2710 and ECNA114_2711

231. L-proline reversible transport via proton symport (periplasm)
   H+ [periplasm] + L-Proline [periplasm] <=> H+ [cytosol] + L-Proline [cytosol]
   Genes: ECNA114_4293

232. Na+/Proline-L symporter (periplasm)
   Sodium [periplasm] + L-Proline [periplasm] => Sodium [cytosol] + L-Proline [cytosol]
   Genes: ECNA114_1088

233. putrescine transport via ABC system (periplasm), EC 3.6.3.31
   ATP [cytosol] + H2O [cytosol] + Putrescine [periplasm] => ADP [cytosol] + H+ [cytosol] + Phosphate [cytosol] + Putrescine [cytosol]
   Genes: (ECNA114_0796 and ECNA114_0797 and ECNA114_0798 and ECNA114_0799) or (ECNA114_1184 and ECNA114_1183 and ECNA114_1182 and ECNA114_1181) or (ECNA114_1576 and ECNA114_1577 and ECNA114_1578 and ECNA114_1579)

234. putrescine/ornithine antiporter (periplasm)
   Ornithine [cytosol] + Putrescine [periplasm] <=> Ornithine [periplasm] + Putrescine [cytosol]
   Genes: ECNA114_0628

235. arginine/ornithine antiporter (periplasm)
   L-Arginine [periplasm] + Ornithine [cytosol] <=> L-Arginine [cytosol] + Ornithine [periplasm]
   Genes: ECNA114_1652

236. Arginine/agmatine antiport (periplasm)
   Agmatine [cytosol] + L-Arginine [periplasm] <=> Agmatine [periplasm] + L-Arginine [cytosol]
   Genes: ECNA114_4297

237. L-arginine transport out via proton antiport (cytoplasm to periplasm)
   L-Arginine [cytosol] + H+ [periplasm] => L-Arginine [periplasm] + H+ [cytosol]
   Genes: ECNA114_2963

238. L-arginine transport via ABC system (periplasm), EC 3.6.3.21
   L-Arginine [periplasm] + ATP [cytosol] + H2O [cytosol] => ADP [cytosol] + L-Arginine [cytosol] + H+ [cytosol] + Phosphate [cytosol]
   Genes: (ECNA114_2400 and ECNA114_2397 and ECNA114_2396 and ECNA114_2398) or (ECNA114_0805 and ECNA114_0802 and ECNA114_0803 and ECNA114_0806 and ECNA114_0804)

239. ornithine transport via ABC system (periplasm), EC 3.6.3.21
   ATP [cytosol] + H2O [cytosol] + Ornithine [periplasm] => ADP [cytosol] + H+ [cytosol] + Ornithine [cytosol] + Phosphate [cytosol]
   Genes: ECNA114_2400 and ECNA114_2397 and ECNA114_2396 and ECNA114_2398

240. putrescine transport in via proton symport
   H+ [periplasm] + Putrescine [periplasm] => H+ [cytosol] + Putrescine [cytosol]
   Genes: ECNA114_0628

241. pyridoxamine import
   Pyridoxamine [periplasm] => Pyridoxamine [cytosol]

242. pyridoxine import
   Pyridoxine [periplasm] => Pyridoxine [cytosol]

243. pyridoxal import
   Pyridoxal [periplasm] => Pyridoxal [cytosol]

244. Quinate transport (periplasm)
   Quinate [periplasm] <=> Quinate [cytosol]

245. D-ribose transport via ABC system (periplasm), EC 3.6.3.17
   ATP [cytosol] + H2O [cytosol] + D-Ribose [periplasm] => ADP [cytosol] + H+ [cytosol] + Phosphate [cytosol] + D-Ribose [cytosol]
   Genes: (ECNA114_4452 and ECNA114_4449 and ECNA114_4450 and ECNA114_4451) or (ECNA114_3898 and ECNA114_3900 and ECNA114_3899 and ECNA114_3897) or (ECNA114_4270 and ECNA114_4271 and ECNA114_4269)

246. L-rhamnose transport via proton symport (periplasm)
   H+ [periplasm] + L-Rhamnose [periplasm] => H+ [cytosol] + L-Rhamnose [cytosol]
   Genes: ECNA114_4006

247. D-sorbitol transport via PEP:Pyr PTS (periplasm)
   Phosphoenolpyruvate [cytosol] + D-Sorbitol [periplasm] => Pyruvate [cytosol] + D-Sorbitol 6-phosphate [cytosol]
   Genes: ECNA114_2492 and ECNA114_2493 and ECNA114_2734 and ECNA114_2736 and ECNA114_2735

248. L-serine reversible transport via proton symport (periplasm)
   H+ [periplasm] + L-Serine [periplasm] <=> H+ [cytosol] + L-Serine [cytosol]
   Genes: ECNA114_2835 or ECNA114_4343

249. L-serine via sodium symport (periplasm)
   Sodium [periplasm] + L-Serine [periplasm] => Sodium [cytosol] + L-Serine [cytosol]
   Genes: ECNA114_3182

250. shikimate transport in via proton symport (periplasm)
   H+ [periplasm] + Shikimate [periplasm] => H+ [cytosol] + Shikimate [cytosol]
   Genes: ECNA114_2055

251. sucrose transport via PEP:Pyr  (periplasm)
   Phosphoenolpyruvate [cytosol] + Sucrose [periplasm] => Pyruvate [cytosol] + Sucrose 6-phosphate [cytosol]
   Genes: ECNA114_2494 and ECNA114_2504 and ECNA114_2492 and ECNA114_2493

252. sulfoacetate transport via ABC system (periplasm)
   ATP [cytosol] + H2O [cytosol] + sulfoacetate [periplasm] => ADP [cytosol] + H+ [cytosol] + Phosphate [cytosol] + sulfoacetate [cytosol]
   Genes: ECNA114_1022 and ECNA114_1019 and ECNA114_1020

253. D-tartrate transport via proton symport (3 H) (periplasm)
   3 H+ [periplasm] + D-tartrate [periplasm] => 3 H+ [cytosol] + D-tartrate [cytosol]
   Genes: ECNA114_4304

254. taurine transport via ABC system (periplasm), EC 3.6.3.36
   ATP [cytosol] + H2O [cytosol] + Taurine [periplasm] => ADP [cytosol] + H+ [cytosol] + Phosphate [cytosol] + Taurine [cytosol]
   Genes: ECNA114_0342 and ECNA114_0343 and ECNA114_0344

255. thiol:disulfide reductase (DsbC)
   protein disulfide isomerase II (oxidized) [periplasm] + fused thiol:disulfide interchange protein (reduced) [cytosol] => protein disulfide isomerase II (reduced) [periplasm] + fused thiol:disulfide interchange protein (oxidized) [cytosol]
   Genes: ECNA114_2935 and ECNA114_4354

256. thiol:disulfide reductase (DsbG)
   fused thiol:disulfide interchange protein (reduced) [cytosol] + periplasmic disulfide isomerase/thiol-disulphide oxidase (oxidized) [periplasm] => fused thiol:disulfide interchange protein (oxidized) [cytosol] + periplasmic disulfide isomerase/thiol-disulphide oxidase (reduced) [periplasm]
   Genes: ECNA114_4354 and ECNA114_0547

257. thymidine transport in via proton symport (periplasm)
   H+ [periplasm] + Thymidine [periplasm] => H+ [cytosol] + Thymidine [cytosol]
   Genes: ECNA114_2474 or ECNA114_3016

258. thiamine transport via ABC system (periplasm)
   ATP [cytosol] + H2O [cytosol] + Thiamin [periplasm] => ADP [cytosol] + H+ [cytosol] + Phosphate [cytosol] + Thiamin [cytosol]
   Genes: ECNA114_0062 and ECNA114_0061 and ECNA114_0060

259. thymine transport out via proton antiport (periplasm)
   H+ [periplasm] + Thymine [cytosol] => H+ [cytosol] + Thymine [periplasm]

260. trehalose transport via PEP:Pyr PTS (periplasm), EC 2.7.1.69
   Phosphoenolpyruvate [cytosol] + Trehalose [periplasm] => Pyruvate [cytosol] + alpha,alpha'-Trehalose 6-phosphate [cytosol]
   Genes: ECNA114_2494 and ECNA114_2492 and ECNA114_2493 and ECNA114_4463

261. L-tryptophan reversible transport via proton symport (periplasm)
   H+ [periplasm] + L-Tryptophan [periplasm] <=> H+ [cytosol] + L-Tryptophan [cytosol]
   Genes: ECNA114_3241 or ECNA114_3858 or ECNA114_3646 or ECNA114_0103

262. L-tyrosine reversible transport via proton symport (periplasm)
   H+ [periplasm] + L-Tyrosine [periplasm] <=> H+ [cytosol] + L-Tyrosine [cytosol]
   Genes: ECNA114_3646 or ECNA114_1970 or ECNA114_0103 or ECNA114_0507

263. uracil transport in via proton symport (periplasm)
   H+ [periplasm] + Uracil [periplasm] => H+ [cytosol] + Uracil [cytosol]
   Genes: ECNA114_2570

264. Urea transport via facilitate diffusion (periplasm)
   Urea [periplasm] <=> Urea [cytosol]
   Genes: ECNA114_4066

265. uridine transport in via proton symport (periplasm)
   H+ [periplasm] + Uridine [periplasm] => H+ [cytosol] + Uridine [cytosol]
   Genes: ECNA114_2474 or ECNA114_3016

266. L-valine transport via ABC system (periplasm)
   ATP [cytosol] + H2O [cytosol] + L-Valine [periplasm] => ADP [cytosol] + H+ [cytosol] + Phosphate [cytosol] + L-Valine [cytosol]
   Genes: ECNA114_3560 and ECNA114_3561 and ECNA114_3563 and ECNA114_3569 and ECNA114_3562

267. L-valine reversible transport via proton symport (periplasm)
   H+ [periplasm] + L-Valine [periplasm] <=> H+ [cytosol] + L-Valine [cytosol]
   Genes: ECNA114_0378 or (ECNA114_2715 and ECNA114_2714)

268. xanthine transport in via proton symport (periplasm)
   H+ [periplasm] + Xanthine [periplasm] => H+ [cytosol] + Xanthine [cytosol]
   Genes: ECNA114_3798 or ECNA114_2923

269. xanthine reversible transport (periplasm)
   Xanthine [periplasm] <=> Xanthine [cytosol]

270. Xanthosine transport via proton symport (periplasm)
   H+ [periplasm] + Xanthosine [periplasm] <=> H+ [cytosol] + Xanthosine [cytosol]
   Genes: ECNA114_2482

271. L-xylulose transport in via proton symport (periplasm)
   H+ [periplasm] + L-Xylulose [periplasm] => H+ [cytosol] + L-Xylulose [cytosol]
   Genes: ECNA114_3730 and ECNA114_3731 and ECNA114_3732

272. D-xylose transport via ABC system (periplasm)
   ATP [cytosol] + H2O [cytosol] + D-Xylose [periplasm] => ADP [cytosol] + H+ [cytosol] + Phosphate [cytosol] + D-Xylose [cytosol]
   Genes: ECNA114_3718 and ECNA114_3719 and ECNA114_3720

273. Tartrate facilitated transport periplasm
   L-tartrate [periplasm] <=> L-tartrate [cytosol]

274. Tartrate/succinate antiporter (periplasm)
   Succinate [cytosol] + L-tartrate [periplasm] <=> Succinate [periplasm] + L-tartrate [cytosol]
   Genes: ECNA114_3155

275. succinate transport via proton symport (2 H) (periplasm)
   2 H+ [periplasm] + Succinate [periplasm] => 2 H+ [cytosol] + Succinate [cytosol]
   Genes: ECNA114_3676

276. Citrate transport via succinate antiport (periplasm)
   Citrate [periplasm] + Succinate [cytosol] => Citrate [cytosol] + Succinate [periplasm]
   Genes: ECNA114_0554

277. citrate transport out via proton antiport (periplasm)
   Citrate [cytosol] + H+ [periplasm] => Citrate [periplasm] + H+ [cytosol]

278. Succintate transport via proton symport (3 H) (periplasm)
   3 H+ [periplasm] + Succinate [periplasm] => 3 H+ [cytosol] + Succinate [cytosol]
   Genes: ECNA114_4304 or ECNA114_4356

279. succinate:aspartate antiporter (periplasm)
   L-Aspartate [periplasm] + Succinate [cytosol] => L-Aspartate [cytosol] + Succinate [periplasm]
   Genes: ECNA114_4356 or ECNA114_4304 or ECNA114_0563 Closed in the default model.

280. succinate transport out via proton antiport (periplasm)
   H+ [periplasm] + Succinate [cytosol] => H+ [cytosol] + Succinate [periplasm]

281. succinate:fumarate antiporter (periplasm)
   Fumarate [periplasm] + Succinate [cytosol] => Fumarate [cytosol] + Succinate [periplasm]
   Genes: ECNA114_4304 or ECNA114_0563 or ECNA114_4356 Closed in the default model.

282. succinate:malate antiporter (periplasm)
   L-Malate [periplasm] + Succinate [cytosol] => L-Malate [cytosol] + Succinate [periplasm]
   Genes: ECNA114_4356 or ECNA114_4304 or ECNA114_0563 Closed in the default model.

283. L-malate transport out via proton antiport (periplasm)
   H+ [periplasm] + L-Malate [cytosol] => H+ [cytosol] + L-Malate [periplasm]

284. Malate transport via proton symport (2 H) (periplasm)
   2 H+ [periplasm] + L-Malate [periplasm] => 2 H+ [cytosol] + L-Malate [cytosol]
   Genes: ECNA114_3676

285. Malate transport via proton symport (3 H) (periplasm)
   3 H+ [periplasm] + L-Malate [periplasm] => 3 H+ [cytosol] + L-Malate [cytosol]
   Genes: ECNA114_4304 or ECNA114_4356

286. succinate:D-tartrate antiporter (periplasm)
   Succinate [cytosol] + D-tartrate [periplasm] => Succinate [periplasm] + D-tartrate [cytosol]
   Genes: ECNA114_4304 Closed in the default model.

287. Aminoimidazole riboside facilitated transport periplasm
   Aminoimidazole-riboside [periplasm] <=> Aminoimidazole-riboside [cytosol]

288. L cystine uptake via ABC system periplasm, EC 3.6.3.21
   ATP [cytosol] + L-Cystine [periplasm] + H2O [cytosol] => ADP [cytosol] + L-Cystine [cytosol] + H+ [cytosol] + Phosphate [cytosol]

289. 4-hydroxy-L-threonine transport
   4-Hydroxy-L-threonine [periplasm] + H+ [periplasm] <=> 4-Hydroxy-L-threonine [cytosol] + H+ [cytosol]
   Genes: ECNA114_4343

290. D xylose transport in via proton symport periplasm
   H+ [periplasm] + D-Xylose [periplasm] => H+ [cytosol] + D-Xylose [cytosol]
   Genes: ECNA114_0007

291. 1-deoxy-d-xyluose transport
   1-deoxy-D-xylulose [periplasm] + H+ [periplasm] => 1-deoxy-D-xylulose [cytosol] + H+ [cytosol]

292. deoxy D ribose transport via proton symport periplasm
   2-Deoxy-D-ribose [periplasm] + H+ [periplasm] <=> 2-Deoxy-D-ribose [cytosol] + H+ [cytosol]
   Genes: ECNA114_4516

293. Oxaloacetate transport via proton symport 2 H  periplasm
   2 H+ [periplasm] + Oxaloacetate [periplasm] => 2 H+ [cytosol] + Oxaloacetate [cytosol]
   Genes: ECNA114_3676

294. 4 hydroxyphenylacetate transport in via proton symport periplasm
   4-Hydroxyphenylacetate [periplasm] + H+ [periplasm] => 4-Hydroxyphenylacetate [cytosol] + H+ [cytosol]
   Genes: ECNA114_2339

295. Cyanate transport via proton symport (periplasm)
   Cyanate [periplasm] + H+ [periplasm] => Cyanate [cytosol] + H+ [cytosol]

296. 5-Dehydro-D-gluconate transport via proton symport; reversible (periplasm)
   5-Dehydro-D-gluconate [periplasm] + H+ [periplasm] <=> 5-Dehydro-D-gluconate [cytosol] + H+ [cytosol]

297. L-idonate transport via proton symport; reversible (periplasm), EC 3.6.3
   H+ [periplasm] + L-Idonate [periplasm] <=> H+ [cytosol] + L-Idonate [cytosol]

298. psicoselysine transport via proton symport (periplasm)
   H+ [periplasm] + psicoselysine [periplasm] => H+ [cytosol] + psicoselysine [cytosol]

299. S-methylmethionine permease (periplasm)
   H+ [periplasm] + S-Methyl-L-methionine [periplasm] => H+ [cytosol] + S-Methyl-L-methionine [cytosol]

300. N-Acetyl-D-galactosamine transport via PEP:Pyr PTS  (periplasm)
   N-Acetyl-D-galactosamine [periplasm] + Phosphoenolpyruvate [cytosol] => N Acetyl D galactosamine 6 phosphate [cytosol] + Pyruvate [cytosol]
   Genes: ECNA114_3215 and ECNA114_3216 and ECNA114_3217 and ECNA114_3218 and ECNA114_3219

301. L-arabinose transport via ABC system (periplasm), EC 3.6.3.17
   L-Arabinose [periplasm] + ATP [cytosol] + H2O [cytosol] => ADP [cytosol] + L-Arabinose [cytosol] + H+ [cytosol] + Phosphate [cytosol]
   Genes: ECNA114_1961 and ECNA114_1960 and ECNA114_1959

302. L-arabinose transport via proton symport (periplasm)
   L-Arabinose [periplasm] + H+ [periplasm] <=> L-Arabinose [cytosol] + H+ [cytosol]
   Genes: ECNA114_2901

303. L-arabinose transport via proton antiport (periplasm)
   L-Arabinose [cytosol] + H+ [periplasm] => L-Arabinose [periplasm] + H+ [cytosol]
   Genes: ECNA114_1611

304. Lysine/Cadaverine antiporter (periplasm)
   1,5-Diaminopentane [cytosol] + H+ [periplasm] + L-Lysine [periplasm] => 1,5-Diaminopentane [periplasm] + H+ [cytosol] + L-Lysine [cytosol]
   Genes: ECNA114_4318

305. L-lysine transport out via proton antiport (cytoplasm to periplasm)
   H+ [periplasm] + L-Lysine [cytosol] => H+ [cytosol] + L-Lysine [periplasm]
   Genes: ECNA114_2963

306. L-lysine transport via ABC system (periplasm), EC 3.6.3.21
   ATP [cytosol] + H2O [cytosol] + L-Lysine [periplasm] => ADP [cytosol] + H+ [cytosol] + L-Lysine [cytosol] + Phosphate [cytosol]
   Genes: ECNA114_2400 and ECNA114_2397 and ECNA114_2396 and ECNA114_2398

307. L-lysine transport in via proton symport (periplasm)
   H+ [periplasm] + L-Lysine [periplasm] => H+ [cytosol] + L-Lysine [cytosol]
   Genes: ECNA114_2247

308. D-carnitine transport via ABC system (periplasm)
   ATP [cytosol] + D-Carnitine [periplasm] + H2O [cytosol] => ADP [cytosol] + D-Carnitine [cytosol] + H+ [cytosol] + Phosphate [cytosol]
   Genes: ECNA114_2709 and ECNA114_2710 and ECNA114_2711

309. D-carnitine outward transport (H+ antiport)
   D-Carnitine [periplasm] + H+ [periplasm] <=> D-Carnitine [cytosol] + H+ [cytosol]
   Genes: ECNA114_4293

310. L-carnitine/D-carnitine antiporter (periplasm)
   D-Carnitine [cytosol] + L-Carnitine [periplasm] => D-Carnitine [periplasm] + L-Carnitine [cytosol]
   Genes: ECNA114_0027

311. L-cysteine export via ABC system (cytoplasm to periplasm), EC 3.6.3.21
   ATP [cytosol] + L-Cysteine [cytosol] + H2O [cytosol] => ADP [cytosol] + L-Cysteine [periplasm] + H+ [cytosol] + Phosphate [cytosol]
   Genes: ECNA114_0836 and ECNA114_0837

312. L-cysteine uptake via ABC system (periplasm), EC 3.6.3.21
   ATP [cytosol] + L-Cysteine [periplasm] + H2O [cytosol] => ADP [cytosol] + L-Cysteine [cytosol] + H+ [cytosol] + Phosphate [cytosol]

313. L-cysteine export via facilitated transport
   L-Cysteine [cytosol] => L-Cysteine [periplasm]
   Genes: ECNA114_2651 or ECNA114_1616

314. formate transport via proton symport (uptake only, periplasm)
   Formate [periplasm] + H+ [periplasm] => Formate [cytosol] + H+ [cytosol]
   Genes: ECNA114_0936

315. formate transport via diffusion (cytoplasm to periplasm)
   Formate [cytosol] => Formate [periplasm]
   Genes: ECNA114_0936

316. glutathione export via ABC system (cytoplasm to periplasm)
   ATP [cytosol] + Reduced glutathione [cytosol] + H2O [cytosol] => ADP [cytosol] + Reduced glutathione [periplasm] + H+ [cytosol] + Phosphate [cytosol]
   Genes: ECNA114_0836 and ECNA114_0837

317. Reduced glutathione via ABC system (periplasm)
   ATP [cytosol] + Reduced glutathione [periplasm] + H2O [cytosol] => ADP [cytosol] + Reduced glutathione [cytosol] + H+ [cytosol] + Phosphate [cytosol]
   Genes: ECNA114_0771 and ECNA114_0772 and ECNA114_0773 and ECNA114_0774

318. Indole transport via proton symport, reversible (periplasm)
   H+ [periplasm] + Indole [periplasm] <=> H+ [cytosol] + Indole [cytosol]
   Genes: ECNA114_3241

319. Indole transport via proton symport; irreversible (periplasm)
   H+ [cytosol] + Indole [cytosol] => H+ [periplasm] + Indole [periplasm]
   Genes: ECNA114_0442

320. Lactose transport via proton aniport (periplasm)
   H+ [periplasm] + Lactose [cytosol] => H+ [cytosol] + Lactose [periplasm]
   Genes: ECNA114_2262 or ECNA114_1611

321. Lactose transport via proton symport (periplasm)
   H+ [periplasm] + Lactose [periplasm] <=> H+ [cytosol] + Lactose [cytosol]
   Genes: ECNA114_0326

322. spermidine transport via ABC system (periplasm), EC 3.6.3.31
   ATP [cytosol] + H2O [cytosol] + Spermidine [periplasm] => ADP [cytosol] + H+ [cytosol] + Phosphate [cytosol] + Spermidine [cytosol]
   Genes: (ECNA114_1184 and ECNA114_1183 and ECNA114_1182 and ECNA114_1181) or (ECNA114_1576 and ECNA114_1577 and ECNA114_1578 and ECNA114_1579)

323. spermidine transport out via proton antiport (periplasm)
   H+ [periplasm] + Spermidine [cytosol] => H+ [cytosol] + Spermidine [periplasm]
   Genes: ECNA114_1646 and ECNA114_1647

324. L-threonine transport via ABC system (periplasm)
   ATP [cytosol] + H2O [cytosol] + L-Threonine [periplasm] => ADP [cytosol] + H+ [cytosol] + Phosphate [cytosol] + L-Threonine [cytosol]
   Genes: ECNA114_3560 and ECNA114_3561 and ECNA114_3563 and ECNA114_3569 and ECNA114_3562

325. L-threonine efflux transport via proton antiport (periplasm)
   H+ [periplasm] + L-Threonine [cytosol] => H+ [cytosol] + L-Threonine [periplasm]
   Genes: ECNA114_0756 or ECNA114_4114

326. L-threonine reversible transport via proton symport (periplasm)
   H+ [periplasm] + L-Threonine [periplasm] <=> H+ [cytosol] + L-Threonine [cytosol]
   Genes: ECNA114_4343

327. L-threonine  via sodium symport (periplasm)
   Sodium [periplasm] + L-Threonine [periplasm] => Sodium [cytosol] + L-Threonine [cytosol]
   Genes: ECNA114_3182

328. D-arabinose transport via proton antiport (periplasm)
   D-Arabinose [cytosol] + H+ [periplasm] => D-Arabinose [periplasm] + H+ [cytosol]
   Genes: ECNA114_1611

329. D-arabinose transport via proton symport (periplasm)
   D-Arabinose [periplasm] + H+ [periplasm] <=> D-Arabinose [cytosol] + H+ [cytosol]
   Genes: ECNA114_2901

330. D-arabinose transport via ABC system (periplasm)
   D-Arabinose [periplasm] + ATP [cytosol] + H2O [cytosol] => ADP [cytosol] + D-Arabinose [cytosol] + H+ [cytosol] + Phosphate [cytosol]
   Genes: ECNA114_1961 and ECNA114_1960 and ECNA114_1959

Subsystem: Transport, Inner Membrane